Bile acid metabolism in Enterococcus faecium E1133
Subsystem of AGORA2 Enterococcus faecium E1133, a genome-scale metabolic model of Enterococcus faecium E1133, version 2.01. It holds 4 reactions and 3 genes.

- glycochenodeoxycholate + H2O → chenodeoxycholate + Glycine + H+ in the extracellular space. Glycochenodeoxycholate hydrolysis by bile salt hydrolase (EC 3.5.1.24), encoded by 1138890.3.179.peg or 1138890.3.187.peg or 1138890.3.2515.peg.
- glycocholate + H2O → Cholate + Glycine + H+ in the extracellular space. Glycocholate hydrolysis by bile salt hydrolase (EC 3.5.1.24), encoded by 1138890.3.179.peg or 1138890.3.187.peg or 1138890.3.2515.peg.
- H2O + taurochenodeoxycholate → chenodeoxycholate + H+ + Taurine in the extracellular space. Taurochenodeoxycholate hydrolysis by bile salt hydrolase (EC 3.5.1.24, EC 3.5.1.74), encoded by 1138890.3.179.peg or 1138890.3.187.peg or 1138890.3.2515.peg.
- H2O + taurocholate → Cholate + H+ + Taurine in the extracellular space. Taurocholate hydrolysis by bile salt hydrolase (EC 3.5.1.24), encoded by 1138890.3.179.peg or 1138890.3.187.peg or 1138890.3.2515.peg.